One subsystem of AGORA2 Helicobacter pylori GAM100Ai, a genome-scale metabolic model of Helicobacter pylori GAM100Ai, version 2.01: 148 reactions and 33 genes (part 2 of 2).
Reactions are grouped by the subsystem they have in other AGORA2 strains.

75. anteisopentadecanoyl-CDPdiacylglycerolsn-glycerol-3-phosphate 3-phosphatidyltransferase, EC 2.7.8.5
   CDP-1,2-dianteisopentadecanoylglycerol (12-methyl-tetradecanoyl, anteiso-C15) + Glycerol 3-phosphate => CMP + H+ + Phosphatidylglycerophosphate (12-methyl-tetradecanoyl, anteiso-C15)  (cytoplasm)
   Genes: WP_000866199.1 or HMPREF1391_RS0101800
   MetaNetX MNXR28720

76. anteisopentadecanoyl-Phosphatidylglycerophosphate phosphohydrolase, EC 3.1.3.27
   H2O + Phosphatidylglycerophosphate (12-methyl-tetradecanoyl, anteiso-C15) => Phosphatidylglycerol (12-methyl-tetradecanoyl, anteiso-C15) + phosphate  (cytoplasm)
   Genes: HMPREF1391_RS05520 or WP_001918235.1
   MetaNetX MNXR28726

77. anteisopentadecanoyl-CDPdiacylglycerol-serine O-phosphatidyltransferase, EC 2.7.8.8
   CDP-1,2-dianteisopentadecanoylglycerol (12-methyl-tetradecanoyl, anteiso-C15) + L-serine => CMP + H+ + Phosphatidylserine (12-methyl-tetradecanoyl, anteiso-C15)  (cytoplasm)
   Genes: WP_001122213.1 or HMPREF1391_RS03515
   MetaNetX MNXR28687

78. anteisopentadecanoyl-phosphatidylserine decarboxylase, EC 4.1.1.65
   H+ + Phosphatidylserine (12-methyl-tetradecanoyl, anteiso-C15) => CO2 + Phosphatidylethanolamine (12-methyl-tetradecanoyl, anteiso-C15)  (cytoplasm)
   Genes: WP_001918846.1
   MetaNetX MNXR28693

79. anteisopentadecanoyl-glycerol-3-phosphate O-acyltransferase, EC 2.3.1.15
   fa4coa,Anteiso-C15:0 CoA Anteisopentadecanoyl-CoA + Glycerol 3-phosphate + H+ => 1-anteisopentadecanoyl-sn-glycerol 3-phosphate (12-methyl-tetradecanoyl, anteiso-C15) + CoA  (cytoplasm)
   Genes: WP_001877123.1 or (HMPREF1391_RS03815 and HMPREF1391_RS07660)
   MetaNetX MNXR28666

80. anteisoheptadecanoyl-1-acylglycerol-3-phosphate O-acyltransferase, EC 2.3.1.51
   1-anteisoheptadecanoyl-sn-glycerol 3-phosphate (14-methyl-hexadecanoyl, anteiso-C17) + fa12coa,Anteiso-C17:0 CoA Anteisoheptadecanoyl-CoA => CoA + 1,2-dianteisoheptadecanoyl-sn-glycerol 3-phosphate (14-methyl-hexadecanoyl, anteiso-C17)  (cytoplasm)
   Genes: HMPREF1391_RS09815
   MetaNetX MNXR28671

81. anteisoheptadecanoyl-phosphatidate cytidylyltransferase, EC 2.7.7.41
   CTP + H+ + 1,2-dianteisoheptadecanoyl-sn-glycerol 3-phosphate (14-methyl-hexadecanoyl, anteiso-C17) => CDP-1,2-dianteisoheptadecanoylglycerol (14-methyl-hexadecanoyl, anteiso-C17) + Diphosphate  (cytoplasm)
   Genes: WP_000656951.1 or HMPREF1391_RS07740
   MetaNetX MNXR80502

82. anteisoheptadecanoyl-CDPdiacylglycerolsn-glycerol-3-phosphate 3-phosphatidyltransferase, EC 2.7.8.5
   CDP-1,2-dianteisoheptadecanoylglycerol (14-methyl-hexadecanoyl, anteiso-C17) + Glycerol 3-phosphate => CMP + H+ + Phosphatidylglycerophosphate (14-methyl-hexadecanoyl, anteiso-C17)  (cytoplasm)
   Genes: HMPREF1391_RS0101800 or WP_000866199.1
   MetaNetX MNXR28717

83. anteisoheptadecanoyl-Phosphatidylglycerophosphate phosphohydrolase, EC 3.1.3.27
   H2O + Phosphatidylglycerophosphate (14-methyl-hexadecanoyl, anteiso-C17) => Phosphatidylglycerol (14-methyl-hexadecanoyl, anteiso-C17) + phosphate  (cytoplasm)
   Genes: HMPREF1391_RS05520 or WP_001918235.1
   MetaNetX MNXR28723

84. anteisoheptadecanoyl-CDPdiacylglycerol-serine O-phosphatidyltransferase, EC 2.7.8.8
   CDP-1,2-dianteisoheptadecanoylglycerol (14-methyl-hexadecanoyl, anteiso-C17) + L-serine => CMP + H+ + Phosphatidylserine (14-methyl-hexadecanoyl, anteiso-C17)  (cytoplasm)
   Genes: HMPREF1391_RS03515 or WP_001122213.1
   MetaNetX MNXR28684

85. anteisoheptadecanoyl-phosphatidylserine decarboxylase, EC 4.1.1.65
   H+ + Phosphatidylserine (14-methyl-hexadecanoyl, anteiso-C17) => CO2 + Phosphatidylethanolamine (14-methyl-hexadecanoyl, anteiso-C17)  (cytoplasm)
   Genes: WP_001918846.1
   MetaNetX MNXR28690

86. anteisoheptadecanoyl-glycerol-3-phosphate O-acyltransferase, EC 2.3.1.15
   fa12coa,Anteiso-C17:0 CoA Anteisoheptadecanoyl-CoA + Glycerol 3-phosphate => 1-anteisoheptadecanoyl-sn-glycerol 3-phosphate (14-methyl-hexadecanoyl, anteiso-C17) + CoA  (cytoplasm)
   Genes: WP_001877123.1 or (HMPREF1391_RS03815 and HMPREF1391_RS07660)
   MetaNetX MNXR28663

87. N-Acyl-L-amino-acid amidohydrolase
   N-Acyl-L-amino acid + H2O <=> R total + H+ + L-2-Amino acid  (cytoplasm)
   Genes: WP_002206376.1

88. 6-carboxyhexanoate-CoA ligase, EC 6.2.1.14
   ATP + CoA + Pimelate => AMP + Pimeloyl-CoA + Diphosphate  (cytoplasm)
   MetaNetX MNXR1141

89. Choline dehydrogenase (NADP)
   Choline + NADP+ <=> betaine aldehyde + H+ + NADPH  (cytoplasm)
   Genes: WP_025449451.1 or WP_025449368.1 or HMPREF1391_RS06225 or HMPREF1391_RS09985

90. diacylglycerol kinase (n-C12:0), EC 2.7.1.107
   1,2-Diacyl-sn-glycerol (didodecanoyl, n-C12:0) + ATP => ADP + H+ + 1,2-didodecanoyl-sn-glycerol 3-phosphate  (cytoplasm)
   Genes: HMPREF1391_RS10235 or WP_001918928.1
   MetaNetX MNXR94179

91. CDP-diacylglycerol synthetase (n-C12:0), EC 2.7.7.41
   CTP + H+ + 1,2-didodecanoyl-sn-glycerol 3-phosphate => CDP-1,2-didodecanoylglycerol + Diphosphate  (cytoplasm)
   Genes: WP_000656951.1 or HMPREF1391_RS07740
   MetaNetX MNXR68647

92. CDP-Diacylglycerol pyrophostatase (n-C12:0), EC 3.6.1.26
   CDP-1,2-didodecanoylglycerol + H2O => CMP + 2 H+ + 1,2-didodecanoyl-sn-glycerol 3-phosphate  (cytoplasm)
   Genes: HMPREF1391_RS0102170
   MetaNetX MNXR68488

93. Phosphatidylglycerol synthase (n-C12:0), EC 2.7.8.5
   CDP-1,2-didodecanoylglycerol + Glycerol 3-phosphate => CMP + H+ + Phosphatidylglycerophosphate (didodecanoyl, n-C12:0)  (cytoplasm)
   Genes: WP_000866199.1 or HMPREF1391_RS0101800
   MetaNetX MNXR69692

94. phosphatidylglycerol phosphate phosphatase (n-C14:0), EC 3.1.3.27
   H2O + Phosphatidylglycerophosphate (didodecanoyl, n-C12:0) => Phosphatidylglycerol (didodecanoyl, n-C12:0) + phosphate  (cytoplasm)
   Genes: WP_001918235.1 or HMPREF1391_RS05520
   MetaNetX MNXR69680

95. Phosphatidylserine syntase (n-C12:0), EC 2.7.8.8
   CDP-1,2-didodecanoylglycerol + L-serine => CMP + H+ + phosphatidylserine (didodecanoyl, n-C12:0)  (cytoplasm)
   Genes: HMPREF1391_RS03515 or WP_001122213.1
   MetaNetX MNXR69812

96. Phosphatidylserine decarboxylase (n-C12:0), EC 4.1.1.65
   H+ + phosphatidylserine (didodecanoyl, n-C12:0) => CO2 + phosphatidylethanolamine (didodecanoyl, n-C12:0)  (cytoplasm)
   Genes: WP_001918846.1
   MetaNetX MNXR84034

97. diacylglycerol kinase (n-C14:0), EC 2.7.1.107
   1,2-Diacyl-sn-glycerol (ditetradecanoyl, n-C14:0) + ATP => ADP + H+ + 1,2-ditetradecanoyl-sn-glycerol 3-phosphate  (cytoplasm)
   Genes: WP_001918928.1 or HMPREF1391_RS10235
   MetaNetX MNXR94180

98. diacylglycerol kinase (n-C14:1), EC 2.7.1.107
   1,2-Diacyl-sn-glycerol (ditetradec-7-enoyl, n-C14:1) + ATP => ADP + H+ + 1,2-ditetradec-7-enoyl-sn-glycerol 3-phosphate  (cytoplasm)
   Genes: HMPREF1391_RS10235 or WP_001918928.1
   MetaNetX MNXR94181

99. CDP-diacylglycerol synthetase (n-C14:1), EC 2.7.7.41
   CTP + H+ + 1,2-ditetradec-7-enoyl-sn-glycerol 3-phosphate => CDP-1,2-ditetradec-7-enoylglycerol + Diphosphate  (cytoplasm)
   Genes: HMPREF1391_RS07740 or WP_000656951.1
   MetaNetX MNXR68649

100. CDP-Diacylglycerol pyrophostatase (n-C14:1), EC 3.6.1.26
   CDP-1,2-ditetradec-7-enoylglycerol + H2O => CMP + 2 H+ + 1,2-ditetradec-7-enoyl-sn-glycerol 3-phosphate  (cytoplasm)
   Genes: HMPREF1391_RS0102170
   MetaNetX MNXR68490

101. Phosphatidylglycerol synthase (n-C14:1), EC 2.7.8.5
   CDP-1,2-ditetradec-7-enoylglycerol + Glycerol 3-phosphate => CMP + H+ + Phosphatidylglycerophosphate (ditetradec-7-enoyl, n-C14:1)  (cytoplasm)
   Genes: WP_000866199.1 or HMPREF1391_RS0101800
   MetaNetX MNXR69694

102. phosphatidylglycerol phosphate phosphatase (n-C14:1), EC 3.1.3.27
   H2O + Phosphatidylglycerophosphate (ditetradec-7-enoyl, n-C14:1) => Phosphatidylglycerol (ditetradec-7-enoyl, n-C14:1) + phosphate  (cytoplasm)
   Genes: WP_001918235.1 or HMPREF1391_RS05520
   MetaNetX MNXR94244

103. Phosphatidylserine syntase (n-C14:1), EC 2.7.8.8
   CDP-1,2-ditetradec-7-enoylglycerol + L-serine => CMP + H+ + phosphatidylserine (ditetradec-7-enoyl, n-C14:1)  (cytoplasm)
   Genes: HMPREF1391_RS03515 or WP_001122213.1
   MetaNetX MNXR69814

104. Phosphatidylserine decarboxylase (n-C14:1), EC 4.1.1.65
   H+ + phosphatidylserine (ditetradec-7-enoyl, n-C14:1) => CO2 + phosphatidylethanolamine (ditetradec-7-enoyl, n-C14:1)  (cytoplasm)
   Genes: WP_001918846.1
   MetaNetX MNXR94266

105. diacylglycerol kinase (n-C16:0), EC 2.7.1.107
   1,2-Diacyl-sn-glycerol (dihexadecanoyl, n-C16:0) + ATP => ADP + H+ + 1,2-dihexadecanoyl-sn-glycerol 3-phosphate  (cytoplasm)
   Genes: WP_001918928.1 or HMPREF1391_RS10235
   MetaNetX MNXR82117

106. diacylglycerol kinase (n-C16:1), EC 2.7.1.107
   1,2-Diacyl-sn-glycerol (dihexadec-9-enoyl, n-C16:1) + ATP => ADP + H+ + 1,2-dihexadec-9-enoyl-sn-glycerol 3-phosphate  (cytoplasm)
   Genes: WP_001918928.1 or HMPREF1391_RS10235
   MetaNetX MNXR94182

107. CDP-diacylglycerol synthetase (n-C16:1), EC 2.7.7.41
   CTP + H+ + 1,2-dihexadec-9-enoyl-sn-glycerol 3-phosphate => CDP-1,2-dihexadec-9-enoylglycerol + Diphosphate  (cytoplasm)
   Genes: WP_000656951.1 or HMPREF1391_RS07740
   MetaNetX MNXR68652

108. CDP-Diacylglycerol pyrophostatase (n-C16:1), EC 3.6.1.26
   CDP-1,2-dihexadec-9-enoylglycerol + H2O => CMP + 2 H+ + 1,2-dihexadec-9-enoyl-sn-glycerol 3-phosphate  (cytoplasm)
   Genes: HMPREF1391_RS0102170
   MetaNetX MNXR68493

109. Phosphatidylglycerol synthase (n-C16:1), EC 2.7.8.5
   CDP-1,2-dihexadec-9-enoylglycerol + Glycerol 3-phosphate => CMP + H+ + Phosphatidylglycerophosphate (dihexadec-9-enoyl, n-C16:1)  (cytoplasm)
   Genes: HMPREF1391_RS0101800 or WP_000866199.1
   MetaNetX MNXR69697

110. phosphatidylglycerol phosphate phosphatase (n-C16:1), EC 3.1.3.27
   H2O + Phosphatidylglycerophosphate (dihexadec-9-enoyl, n-C16:1) => Phosphatidylglycerol (dihexadec-9-enoyl, n-C16:1) + phosphate  (cytoplasm)
   Genes: WP_001918235.1 or HMPREF1391_RS05520
   MetaNetX MNXR69685

111. Phosphatidylserine syntase (n-C16:1), EC 2.7.8.8
   CDP-1,2-dihexadec-9-enoylglycerol + L-serine => CMP + H+ + phosphatidylserine (dihexadec-9-enoyl, n-C16:1)  (cytoplasm)
   Genes: HMPREF1391_RS03515 or WP_001122213.1
   MetaNetX MNXR69816

112. Phosphatidylserine decarboxylase (n-C16:1), EC 4.1.1.65
   H+ + phosphatidylserine (dihexadec-9-enoyl, n-C16:1) => CO2 + phosphatidylethanolamine (dihexadec-9enoyl, n-C16:1)  (cytoplasm)
   Genes: WP_001918846.1
   MetaNetX MNXR84036

113. diacylglycerol kinase (n-C18:0), EC 2.7.1.107
   1,2-Diacyl-sn-glycerol (dioctadecanoyl, n-C18:0) + ATP => ADP + H+ + 1,2-dioctadecanoyl-sn-glycerol 3-phosphate  (cytoplasm)
   Genes: WP_001918928.1 or HMPREF1391_RS10235
   MetaNetX MNXR94183

114. diacylglycerol kinase (n-C18:1), EC 2.7.1.107
   1,2-Diacyl-sn-glycerol (dioctadec-11-enoyl, n-C18:1) + ATP => ADP + H+ + 1,2-dioctadec-11-enoyl-sn-glycerol 3-phosphate  (cytoplasm)
   Genes: WP_001918928.1 or HMPREF1391_RS10235
   MetaNetX MNXR94184

115. CDP-diacylglycerol synthetase (n-C18:1), EC 2.7.7.41
   CTP + H+ + 1,2-dioctadec-11-enoyl-sn-glycerol 3-phosphate => CDP-1,2-dioctadec-11-enoylglycerol + Diphosphate  (cytoplasm)
   Genes: WP_000656951.1 or HMPREF1391_RS07740
   MetaNetX MNXR68654

116. CDP-Diacylglycerol pyrophostatase (n-C18:1), EC 3.6.1.26
   CDP-1,2-dioctadec-11-enoylglycerol + H2O => CMP + 2 H+ + 1,2-dioctadec-11-enoyl-sn-glycerol 3-phosphate  (cytoplasm)
   Genes: HMPREF1391_RS0102170
   MetaNetX MNXR68495

117. Phosphatidylglycerol synthase (n-C18:1), EC 2.7.8.5
   CDP-1,2-dioctadec-11-enoylglycerol + Glycerol 3-phosphate => CMP + H+ + Phosphatidylglycerophosphate (dioctadec-11-enoyl, n-C18:1)  (cytoplasm)
   Genes: WP_000866199.1 or HMPREF1391_RS0101800
   MetaNetX MNXR69699

118. phosphatidylglycerol phosphate phosphatase (n-C18:1), EC 3.1.3.27
   H2O + Phosphatidylglycerophosphate (dioctadec-11-enoyl, n-C18:1) => Phosphatidylglycerol (dioctadec-11-enoyl, n-C18:1) + phosphate  (cytoplasm)
   Genes: HMPREF1391_RS05520 or WP_001918235.1
   MetaNetX MNXR69687

119. Phosphatidylserine syntase (n-C18:1), EC 2.7.8.8
   CDP-1,2-dioctadec-11-enoylglycerol + L-serine => CMP + H+ + phosphatidylserine (dioctadec-11-enoyl, n-C18:1)  (cytoplasm)
   Genes: WP_001122213.1 or HMPREF1391_RS03515
   MetaNetX MNXR69818

120. Phosphatidylserine decarboxylase (n-C18:1), EC 4.1.1.65
   H+ + phosphatidylserine (dioctadec-11-enoyl, n-C18:1) => CO2 + phosphatidylethanolamine (dioctadec-11-enoyl, n-C18:1)  (cytoplasm)
   Genes: WP_001918846.1
   MetaNetX MNXR69807

121. Ethanolamine-Phosphate Cytidylyltransferase, EC 2.7.7.14
   (2-Aminoethyl)phosphonate + CTP + H+ => CMP-2-aminoethylphosphonate + Diphosphate  (cytoplasm)
   Genes: HMPREF1391_RS09760

122. glycerol-3-phosphate acyltransferase (C12:0), EC 2.3.1.15
   Dodecanoyl-ACP (n-C12:0ACP) + Glycerol 3-phosphate => 1-acyl-sn-glycerol 3-phosphate(2-) + acyl carrier protein  (cytoplasm)
   Genes: WP_001877123.1 or (HMPREF1391_RS03815 and HMPREF1391_RS07660)
   MetaNetX MNXR55513

123. 1-tetradecanoyl-sn-glycerol 3-phosphate O-acyltransferase (n-C12:0), EC 2.3.1.51
   1-acyl-sn-glycerol 3-phosphate(2-) + Dodecanoyl-ACP (n-C12:0ACP) => acyl carrier protein + 1,2-didodecanoyl-sn-glycerol 3-phosphate  (cytoplasm)
   Genes: HMPREF1391_RS09815
   MetaNetX MNXR68311

124. glycerol-3-phosphate acyltransferase (C14:0), EC 2.3.1.15
   Glycerol 3-phosphate + Myristoyl-ACP (n-C14:0ACP) => 1-tetradecanoyl-sn-glycerol 3-phosphate + acyl carrier protein  (cytoplasm)
   Genes: WP_001877123.1 or (HMPREF1391_RS03815 and HMPREF1391_RS07660)
   MetaNetX MNXR69065

125. 1-tetradecanoyl-sn-glycerol 3-phosphate O-acyltransferase (n-C14:0), EC 2.3.1.51
   1-tetradecanoyl-sn-glycerol 3-phosphate + Myristoyl-ACP (n-C14:0ACP) => acyl carrier protein + 1,2-ditetradecanoyl-sn-glycerol 3-phosphate  (cytoplasm)
   Genes: HMPREF1391_RS09815
   MetaNetX MNXR81582

126. glycerol-3-phosphate acyltransferase (C14:1), EC 2.3.1.15
   Glycerol 3-phosphate + cis-tetradec-7-enoyl-[acyl-carrier protein] (n-C14:1) => 1-tetradec-7-enoyl-sn-glycerol 3-phosphate + acyl carrier protein  (cytoplasm)
   Genes: WP_001877123.1 or (HMPREF1391_RS03815 and HMPREF1391_RS07660)
   MetaNetX MNXR69066

127. 1-tetradec-7-enoyl-sn-glycerol 3-phosphate O-acyltransferase (n-C14:1), EC 2.3.1.51
   1-tetradec-7-enoyl-sn-glycerol 3-phosphate + cis-tetradec-7-enoyl-[acyl-carrier protein] (n-C14:1) => acyl carrier protein + 1,2-ditetradec-7-enoyl-sn-glycerol 3-phosphate  (cytoplasm)
   Genes: HMPREF1391_RS09815
   MetaNetX MNXR68313

128. glycerol-3-phosphate acyltransferase (C16:0), EC 2.3.1.15
   Glycerol 3-phosphate + Palmitoyl-ACP (n-C16:0ACP) => 1-hexadecanoyl-sn-glycerol 3-phosphate + acyl carrier protein  (cytoplasm)
   Genes: WP_001877123.1 or (HMPREF1391_RS07660 and HMPREF1391_RS03815)
   MetaNetX MNXR69067

129. 1-hexadecanoyl-sn-glycerol 3-phosphate O-acyltransferase (n-C16:0), EC 2.3.1.51
   1-hexadecanoyl-sn-glycerol 3-phosphate + Palmitoyl-ACP (n-C16:0ACP) => acyl carrier protein + 1,2-dihexadecanoyl-sn-glycerol 3-phosphate  (cytoplasm)
   Genes: HMPREF1391_RS09815
   MetaNetX MNXR81583

130. glycerol-3-phosphate acyltransferase (C16:1), EC 2.3.1.15
   Glycerol 3-phosphate + cis-hexadec-9-enoyl-[acyl-carrier protein] (n-C16:1) => 1-hexadec-9-enoyl-sn-glycerol 3-phosphate + acyl carrier protein  (cytoplasm)
   Genes: WP_001877123.1 or (HMPREF1391_RS07660 and HMPREF1391_RS03815)
   MetaNetX MNXR82925

131. 1-hexadec-7-enoyl-sn-glycerol 3-phosphate O-acyltransferase (n-C16:1), EC 2.3.1.51
   1-hexadec-9-enoyl-sn-glycerol 3-phosphate + cis-hexadec-9-enoyl-[acyl-carrier protein] (n-C16:1) => acyl carrier protein + 1,2-dihexadec-9-enoyl-sn-glycerol 3-phosphate  (cytoplasm)
   Genes: HMPREF1391_RS09815
   MetaNetX MNXR81585

132. glycerol-3-phosphate acyltransferase (C18:0), EC 2.3.1.15
   Glycerol 3-phosphate + Octadecanoyl-ACP (n-C18:0ACP) => 1-octadecanoyl-sn-glycerol 3-phosphate + acyl carrier protein  (cytoplasm)
   Genes: WP_001877123.1 or (HMPREF1391_RS03815 and HMPREF1391_RS07660)
   MetaNetX MNXR82926

133. 1-octadecanoyl-sn-glycerol 3-phosphate O-acyltransferase (n-C18:0), EC 2.3.1.51
   1-octadecanoyl-sn-glycerol 3-phosphate + Octadecanoyl-ACP (n-C18:0ACP) => acyl carrier protein + 1,2-dioctadecanoyl-sn-glycerol 3-phosphate  (cytoplasm)
   Genes: HMPREF1391_RS09815
   MetaNetX MNXR81586

134. glycerol-3-phosphate acyltransferase (C18:1), EC 2.3.1.15
   Glycerol 3-phosphate + cis-octadec-11-enoyl-[acyl-carrier protein] (n-C18:1) => 1-octadec-11-enoyl-sn-glycerol 3-phosphate + acyl carrier protein  (cytoplasm)
   Genes: WP_001877123.1 or (HMPREF1391_RS03815 and HMPREF1391_RS07660)
   MetaNetX MNXR82928

135. 1-octadec-7-enoyl-sn-glycerol 3-phosphate O-acyltransferase (n-C18:1), EC 2.3.1.51
   1-octadec-11-enoyl-sn-glycerol 3-phosphate + cis-octadec-11-enoyl-[acyl-carrier protein] (n-C18:1) => acyl carrier protein + 1,2-dioctadec-11-enoyl-sn-glycerol 3-phosphate  (cytoplasm)
   Genes: HMPREF1391_RS09815
   MetaNetX MNXR81588

136. Glycerol-3-Phosphate Dehydrogenase (NAD), EC 1.1.1.94
   Glycerol 3-phosphate + NAD+ <=> Dihydroxyacetone phosphate + H+ + NADH  (cytoplasm)
   Genes: HMPREF1391_RS03030 or HMPREF1391_RS03030
   MetaNetX MNXR2438

137. glycerol-3-phosphate dehydrogenase (NADP), EC 1.1.1.94
   Glycerol 3-phosphate + NADP+ => Dihydroxyacetone phosphate + H+ + NADPH  (cytoplasm)
   Genes: HMPREF1391_RS03030 or HMPREF1391_RS03030
   Rhea 11099; KEGG R00844; MetaNetX MNXR99877

138. Phosphatidylcholine:Sterol O-Acyltransferase, EC 2.3.1.43
   cholesterol + Phosphatidylcholine => lysophosphatidylcholine + cholesterol ester  (cytoplasm)
   Genes: HMPREF1391_RS06725
   Rhea 21207; KEGG R02114

139. Lysolecithin 2,3-acylmutase
   2-Acyl-Sn-Glycero-3-Phosphocholine <=> lysophosphatidylcholine  (cytoplasm)
   Genes: HMPREF1391_RS09470 or HMPREF1391_RS09090 or WP_001918705.1

140. anteisoheptadecanoyl-Diacylglycerol kinase, EC 2.7.1.107
   1,2-Dianteisoheptadecanoyl-sn-glycerol + ATP => ADP + H+ + 1,2-dianteisoheptadecanoyl-sn-glycerol 3-phosphate (14-methyl-hexadecanoyl, anteiso-C17)  (cytoplasm)
   Genes: HMPREF1391_RS10235 or WP_001918928.1
   MetaNetX MNXR28711

141. anteisopentadecanoyl-Diacylglycerol kinase, EC 2.7.1.107
   1,2-Dianteisopentadecanoyl-sn-glycerol + ATP => ADP + H+ + 1,2-dianteisopentadecanoyl-sn-glycerol 3-phosphate (12-methyl-tetradecanoyl, anteiso-C15)  (cytoplasm)
   Genes: WP_001918928.1 or HMPREF1391_RS10235
   MetaNetX MNXR28714

142. isoheptadecanoyl-Diacylglycerol kinase, EC 2.7.1.107
   1,2-Diisoheptadecanoyl-sn-glycerol + ATP => ADP + H+ + 1,2-diisoheptadecanoyl-sn-glycerol 3-phosphate (15-methyl-hexadecanoyl, iso-C17)  (cytoplasm)
   Genes: WP_001918928.1 or HMPREF1391_RS10235
   MetaNetX MNXR28710

143. isohexadecanoyl-Diacylglycerol kinase, EC 2.7.1.107
   1,2-Diisohexadecanoyl-sn-glycerol + ATP => ADP + H+ + 1,2-diisohexadecanoyl-sn-glycerol 3-phosphate (14-methyl-pentadecanoyl, iso-C16)  (cytoplasm)
   Genes: WP_001918928.1 or HMPREF1391_RS10235
   MetaNetX MNXR28715

144. isopentadecanoyl-Diacylglycerol kinase, EC 2.7.1.107
   1,2-Diisopentadecanoyl-sn-glycerol + ATP => ADP + H+ + 1,2-diisopentadecanoyl-sn-glycerol 3-phosphate (13-methyl-tetradecanoyl, iso-C15)  (cytoplasm)
   Genes: HMPREF1391_RS10235 or WP_001918928.1
   MetaNetX MNXR28713

145. isotetradecanoyl-Diacylglycerol kinase, EC 2.7.1.107
   1,2-Diisotetradecanoyl-sn-glycerol + ATP => ADP + H+ + 1,2-diisotetradecanoyl-sn-glycerol 3-phosphate (12-methyl-tridecanoyl, iso-C14)  (cytoplasm)
   Genes: HMPREF1391_RS10235 or WP_001918928.1
   MetaNetX MNXR28712

146. CTP:N-methylethanolamine-phosphate cytidylyltransferase
   N-methylethanolaminium phosphate(1-) + CTP + H+ <=> CDP-N-methylethanolamine + Diphosphate  (cytoplasm)
   Genes: HMPREF1391_RS03260

147. Phosphoethanolamine Cytidyltransferase, EC 2.7.7.14
   CTP + O-phosphonatoethanaminium(1-) + H+ => CDP-ethanolamine(1-) + Diphosphate  (cytoplasm)
   Genes: HMPREF1391_RS09760
   Rhea 24595; KEGG R02038; MetaNetX MNXR102498

148. Alkyl Acylglycerol Phosphoethanolamine Transferase
   1-alkyl 2-acylglycerol + CDP-ethanolamine(1-) + H+ => 1-alkyl 2-acylglycerol 3-phosphoethanolamine + CMP + H2O  (cytoplasm)
   Genes: WP_000967108.1 or HMPREF1391_RS05030

Subsystem: Glycerophospholipid metabolism